Recon3D (draeger-lab/ModelPolisher): Glycerophospholipid metabolism (part 1 of 2)
Organism: Homo sapiens
165 reactions and 120 genes.

reaction | equation | compartment | EC | gene rule | PMID
ACHEe: Acetylcholinesterase | H2O + Acetylcholine -> H+ + Acetate + Choline | extracellular space | 3.1.1.7 | ACHE or ACHE | 11283752, 1517212
CHATn: Choline O-Acetyltransferase | Acetyl Coenzyme A + Choline <-> Acetylcholine + CoA | nucleus | 2.3.1.6 | CHAT or CHAT or CHAT or CHAT | 10861222
DAGKn_hs: Diacylglycerol Phosphate Kinase (Homo Sapiens) | ATP + Diglyceride -> H+ + ADP + Phosphatidate | nucleus | 2.7.1.107 | DGKZ or DGKI | -
GLYKm: Glycerol Kinase | ATP + Glycerol -> H+ + ADP + Glycerol 3-Phosphate | mitochondrion | 2.7.1.30 | GK or GK2 or GK or GK3 | 7987308
r0202m: Mitochondrial Glycerol-3-Phosphate-Dehydrogenase | NAD+ + Glycerol 3-Phosphate -> H+ + NADH + Dihydroxyacetone Phosphate | mitochondrion | - | - | 8549872
HMR_0582: CDP-Diacylglycerol-Glycerol-3-Phosphate 3-Phosphatidyltransferase | Cytidine-5'-Diphosphate-Diacylglycerol + Glycerol 3-Phosphate -> H+ + Cytidine 5'-Monophosphate + Phosphatidyl Glycerol Phosphate | mitochondrion | 2.7.8.5 | PGS1 | 10799718, 12531542, 566612
PGPP_hsc: Transport of Phosphatidyl Glycerol Phosphate, Mitochondrial | H2O + Phosphatidyl Glycerol Phosphate -> Orthophosphate + Phosphatidylglycerol | mitochondrion | 3.2.1.18 | - | 22041191
HMR_0586: CDP-Diacylglycerol:Phosphatidylglycerol 3-Phosphatidyltransferase | Cytidine-5'-Diphosphate-Diacylglycerol + Phosphatidylglycerol -> H+ + Cytidine 5'-Monophosphate + Cardiolipin | mitochondrion | 2.7.8.- | CRLS1 | 10799718, 12531542, 1550861, 566612, 7833797
PAFHe: Platelet-Activating Factor Acetylhydrolase | H2O + 1-Alkyl 2-Acteylglycerol 3-Phosphocholine -> H+ + Acetate + 1-Alkyl 2-Lysoglycerol 3-Phosphocholine | extracellular space | 3.1.1.47 | PLA2G7 | 8675689
PCHOLPg_hs: Choline Phosphatase | H2O + Phosphatidylcholine -> H+ + Choline + Phosphatidate | Golgi apparatus | 3.1.4.4 | PLD1 | 11481335, 8530346
PETOHMr_hs: Phosphatidylethanolamine N-Methyltransferase | 3 S-Adenosyl-L-Methionine + Phosphatidylethanolamine -> 3 S-Adenosyl-L-Homocysteine + 3 H+ + Phosphatidylcholine | endoplasmic reticulum | 2.1.1.17 | PEMT or PEMT or PEMT | 9989271
PCHOLPr_hs: Choline Phosphatase | H2O + Phosphatidylcholine -> H+ + Choline + Phosphatidate | endoplasmic reticulum | 3.1.4.4 | PLD1 | 11481335, 8530346
PSDm_hs: Phosphatidylserine Decarboxylase | H+ + Phosphatidylserine -> CO2 + Phosphatidylethanolamine | mitochondrion | 4.1.1.65 | PISD | 15052331, 9370338
PETOHMm_hs: Phosphatidylethanolamine N-Methyltransferase | 3 S-Adenosyl-L-Methionine + Phosphatidylethanolamine -> 3 H+ + 3 S-Adenosyl-L-Homocysteine + Phosphatidylcholine | mitochondrion | 2.1.1.17 | PEMT or PEMT or PEMT | 9989271
PCHOLPm_hs: Choline Phosphatase | H2O + Phosphatidylcholine -> H+ + Phosphatidate + Choline | mitochondrion | 3.1.4.4 | PLD1 | 11481335, 8530346
CDSm: Phosphatidate Cytidylyltransferase | H+ + Phosphatidate + Cytidine-5'-Triphosphate -> Diphosphate + Cytidine-5'-Diphosphate-Diacylglycerol | mitochondrion | 2.7.7.41 | CDS1 or CDS2 | -
RE3267E: Diacylglycerol Cholinephosphotransferase | Cytidine-5'-Diphosphate-Ethanolamine + 1,2-Diacyl-Sn-Glycerol (Didodecanoyl, N-C12:0) -> H+ + Cytidine 5'-Monophosphate + Phosphatidylethanolamine | extracellular space | 2.7.8.2 | - | 10191259, 12221122
MAGLINL_HSe: Lipase, Extracellular, Formation of 1-Linoleoylglycerol | H2O + Diglyceride -> H+ + R Total + 1-Linoleoylglycerol | extracellular space | 3.1.1.3 | LPL or CEL | 11717312
MAGOLE_HSe: Lipase, Extracellular, Formation of 1-Oleoylglycerol | H2O + Diglyceride -> H+ + R Total + 1-Oleoylglycerol | extracellular space | 3.1.1.3 | LPL or CEL | 11717312
LPS5e: Lipase, Extracellular, Formation of 1-Palmitoylglycerol | H2O + Diglyceride -> H+ + R Total + 1-Palmitoylglycerol | extracellular space | 3.1.1.3 | LPL or CEL | 11717312
LPS6e: Lipase, Extracellular, Formation of 1-Stearoylglycerol | H2O + Diglyceride -> H+ + R Total + 1-Stearoylglycerol | extracellular space | 3.1.1.3 | LPL or CEL | 11717312
LPS7e: Lipase, Extracellular, Formation of 1-Linoleoylglycerol | H2O + Diglyceride -> H+ + R Total + 1-Arachidonoyl Glycerol | extracellular space | 3.1.1.3 | LPL or CEL | 11717312
ARACHETH: Formation of O-Arachidonoyl Ethanolamine | H2O + 1-Arachidonoyl-Sn-Glycero-3-Phosphoethanolamine -> H+ + Phosphatidate + O-Arachidonoyl Ethanolamine | extracellular space | 3.1.2.2 | PLD1 or PLD2 | 19126434
DIDECAETH: Formation of C12:0-Ethanolamide | H2O + 1-Didecanoylglycerophosphoethanolamine (C12:0 Pe) -> Phosphatidate + C12:0-Ethanolamide, Didecanoyl Ethanolamide | extracellular space | - | PLD1 or PLD2 | 19126434
DIHOLINETH: Formation of Dihomo-Gamma-Linolenoyl Ethanolamide | H2O + 1-Dihomo-Linolenoylglycerophosphoethanolamine (20:3, Delta 8, 11, 14) -> Phosphatidate + Dihomo-Gamma-Linolenoyl Ethanolamide | extracellular space | - | PLD1 or PLD2 | 19126434
DOCOHEXETHc: Formation of Docosahexaenoyl Ethanolamide | H2O + 1-Docosahexenoylglyceroethanolamine (Delta 4, 7, 10, 13, 16, 19), Lpe (22:6) -> Phosphatidate + Docosahexaenoyl Ethanolamide | extracellular space | - | PLD1 or PLD2 | 19126434
DOCTETETH: Formation of Docosatetraenoyl Ethanolamide (22:4, Delta 7, 10, 13, 16) | H2O + 1-Docosatetraenoyglycerophosphoethanolamine (22:4, Delta 7, 10, 13, 16) -> Phosphatidate + Docosatetraenoyl Ethanolamide (22:4, Delta 7, 10, 13, 16) | extracellular space | - | PLD1 or PLD2 | 19126434
HEPDECETH: Formation of Heptadecanoyl Thanolamide (C17:0) | H2O + 1-Pentadecanoylglycerophosphoethanolamine (C15:0 Pe) -> Phosphatidate + Heptadecanoyl Thanolamide (C17:0) | extracellular space | - | PLD1 or PLD2 | 19126434
HEXDECEETH: Formation of C16:1-Ethanolamide | H2O + 1-Hexadecenoylglycerophosphoethanolamine (C16:1 Pe, Delta 9) -> Phosphatidate + Hexadecenoyl Ethanolamide, C16:1-Ethanolamide (Delta 9) | extracellular space | - | PLD1 or PLD2 | 19126434
OLEETH: Formation of Oleoyl Ethanolamide | H2O + 1-Oleoylglycerophosphoethanolamine (Delta 9) -> Phosphatidate + Oleoyl Ethanolamide | extracellular space | - | PLD1 or PLD2 | 19126434
PELINETH: Formation of Linoleoyl Ethanolamide | H2O + 1-Linoleoylglycerophosphoethanolamine (Delta 9,12) -> Phosphatidate + Linoleoyl Ethanolamide | extracellular space | - | PLD1 or PLD2 | 19126434
PENDECAETH: Formation of Pentadecanoyl Thanolamide (C15:0) | H2O + 1-Pentadecanoylglycerophosphoethanolamine (C15:0 Pe) -> Phosphatidate + Pentadecanoyl Thanolamide (C15:0) | extracellular space | - | PLD1 or PLD2 | 19126434
PEPALM: Formation of Palmitoylethanolamide | H2O + 1-Palmitoylglycerophosphoethanolamine -> Phosphatidate + Palmitoylethanolamide | extracellular space | - | PLD1 or PLD2 | 19126434
STEETH: Formation of Stearoyl Ethanolamide | H2O + 1-Stearoylglycerophosphoethanolamine -> Phosphatidate + Stearoyl Ethanolamide | extracellular space | - | PLD1 or PLD2 | 19126434
TETDECAETH: Formation of C14:0-Ethanolamide | H2O + 1-Didecanoylglycerophosphoethanolamine (C12:0 Pe) -> Phosphatidate + C14:0-Ethanolamide, Tetradecanoyl Ethanolamide | extracellular space | - | PLD1 or PLD2 | 19126434
TRIDECETH: Formation of C13:0-Ethanolamide | H2O + 1-Tridecanoylglycerophosphoethanolamine (C13:0 Pe) -> Phosphatidate + Tridecanoyl Thanolamide (C13:0) | extracellular space | - | PLD1 or PLD2 | 19126434
AGPAT4: 1-Acylglycerol-3-Phosphate O-Acyltransferase 1 (C18:2) | Lysophosphatidic Acid + Linoleic Coenzyme A -> CoA + Phosphatidate | cytosol | - | - | 21749716
CDS: Phosphatidate Cytidylyltransferase | H+ + Phosphatidate + Cytidine-5'-Triphosphate -> Diphosphate + Cytidine-5'-Diphosphate-Diacylglycerol | cytosol | 2.7.7.41 | CDS1 or CDS2 | -
CDIPTr: Phosphatidylinositol Synthase (Homo Sapiens) | Cytidine-5'-Diphosphate-Diacylglycerol + Myo-Inositol <-> H+ + Cytidine 5'-Monophosphate + 1-Phosphatidyl-1D-Myo-Inositol | cytosol | 2.7.8.11 | CDIPT or CDIPT | 2425833
PIK4: Phosphatidylinositol 4-Kinase | ATP + 1-Phosphatidyl-1D-Myo-Inositol -> H+ + ADP + 1-Phosphatidyl-1D-Myo-Inositol 4-Phosphate | cytosol | 2.7.1.67 | PI4KB or PI4K2A or PI4KA | 12324459, 164238, 8662589
PI4P5K: Phosphatidylinositol 4-Phosphate 5-Kinase | ATP + 1-Phosphatidyl-1D-Myo-Inositol 4-Phosphate -> H+ + ADP + Phosphatidylinositol 4,5-Bisphosphate | cytosol | 2.7.1.68 | PIKFYVE or PIP4K2B or PIKFYVE or PIP4K2C or PIP5K1A or PIP5K1C or PIP5K1B or PIP4K2B or PIP4K2A or PIKFYVE | 164238, 7852364, 8841185, 8955136
PAILPALM_HSPLA2: Formation of 1-Palmitoylglycerophosphoinositol by Phospholipase A2 | H2O + 1-Phosphatidyl-1D-Myo-Inositol -> H+ + R Total 2 Position + 1-Palmitoylglycerophosphoinositol | cytosol | 3.1.1.4 | PLA2G6 or PLA2G2A or PLA2G6 or PLA2G3 or PLA2G4A or PLA2G12A or PLA2G5 or PLA2G2F or PLA2G4B or PLA2G4E | 1464738
PAILAR_HSPLA2: Formation of 1-Arachidonoylglycerophosphoinositol by Phospholipase A2 | H2O + 1-Phosphatidyl-1D-Myo-Inositol -> H+ + R Total 2 Position + 1-Arachidonoylglycerophosphoinositol | cytosol | 3.1.1.4 | PLA2G6 or PLA2G2A or PLA2G6 or PLA2G3 or PLA2G4A or PLA2G12A or PLA2G5 or PLA2G2F or PLA2G4B or PLA2G4E | 1464738
MYELIN_HSSYN: Formation of Myelin Sheath | 1-Phosphatidyl-1D-Myo-Inositol + Phosphatidylcholine + Phosphatidylethanolamine + Cholesterol + Phosphatidylserine + Sulfatide Galactocerebroside + Sphingomyelin -> Myelin Sheath | cytosol | - | - | -
CLS_hs: Cardiolipin Synthase (Homo Sapiens) | Cytidine-5'-Diphosphate-Diacylglycerol + Phosphatidylglycerol -> H+ + Cytidine 5'-Monophosphate + Cardiolipin | cytosol | 2.3.1.21 | CRLS1 | 10799718
PGPPT: Phosphatidyl-CMP: Glycerophosphate Phosphatidyltransferase | Cytidine-5'-Diphosphate-Diacylglycerol + Glycerol 3-Phosphate -> H+ + Cytidine 5'-Monophosphate + Phosphatidyl Glycerol Phosphate | cytosol | 2.7.8.11 | PGS1 | 10799718
PGPP_hs: Phosphatidylglycerol Phosphate Phosphatase (Homo Sapiens) | H2O + Phosphatidyl Glycerol Phosphate -> Orthophosphate + Phosphatidylglycerol | cytosol | 3.1.3.27 | PTPMT1 | 10799718
HMR_0002: Lipoprotein Lipase | H2O + Tags-Chylomicron-Pool -> 1,2-Diacylglycerol-Chylomicron-Pool + Fatty-Acid-Chylomicron-Pool | extracellular space | 3.1.1.34 | LPL | -
HMR_0003: Triacylglycerol Lipase | H2O + 1,2-Diacylglycerol-Chylomicron-Pool -> Fatty-Acid-Chylomicron-Pool + Monoacylglycerol-Chylomicron-Pool | extracellular space | 3.1.1.3 | PNPLA4 or LIPE or PNPLA3 or LIPG or AADAC or DAGLA or DAGLB or PNLIPRP2 or LIPC or CEL or PNLIP or PNPLA2 or LIPF or PNLIPRP1 or PNLIPRP3 | -
HMR_7755: ATP:Glycerone Phosphotransferase | ATP + Glycerone -> H+ + ADP + Dihydroxyacetone Phosphate | extracellular space | 2.7.1.29 | TKFC | -
CEPTC: Choline Phosphotransferase | Cytidine-5'-Diphosphatecholine + Diglyceride -> H+ + Cytidine 5'-Monophosphate + Phosphatidylcholine | cytosol | 2.7.8.11 | CEPT1 or CHPT1 | -
PCHOLP_hs: Choline Phosphatase | H2O + Phosphatidylcholine -> H+ + Phosphatidate + Choline | cytosol | 3.1.4.4 | PLD2 or PLD1 | 9395408, 9582313
CHAT: Choline O-Acetyltransferase | Acetyl Coenzyme A + Choline <-> CoA + Acetylcholine | cytosol | 2.3.1.6 | CHAT or CHAT or CHAT or CHAT | 10861222
HMR_0641: Acetylcholinesterase | H2O + Acetylcholine -> H+ + Acetate + Choline | cytosol | 3.1.1.7, 3.1.1.8 | ACHE or BCHE | -
CHOLK: Choline Kinase | ATP + Choline -> H+ + ADP + Choline Phosphate | cytosol | 2.7.1.32 | CHKB or CHKA or CHKB or CHKA | -
CHLP: Choline Phosphate Phosphatase | H2O + Choline Phosphate -> Orthophosphate + Choline | cytosol | 3.1.3.75 | PHOSPHO1 | 15175005
PSSA1_hs: Phosphatidylserine Synthase Homo Sapiens | L-Serine + Phosphatidylcholine <-> Choline + Phosphatidylserine | cytosol | 2.7.8.8 | PTDSS1 | -
PSSA2_hs: Phosphatidylserine Synthase Homo Sapiens | L-Serine + Phosphatidylethanolamine <-> Ethanolamine + Phosphatidylserine | cytosol | 2.7.8.8 | PTDSS2 | -
ETHAK: Ethanolamine Kinase | ATP + Ethanolamine -> H+ + ADP + Ethanolamine Phosphate | cytosol | 2.7.1.82 | CHKA or ETNK1 or CHKA or ETNK2 or CHKB | -
ETHP: Ethanolamine Phosphate Phosphatase | H2O + Ethanolamine Phosphate -> Orthophosphate + Ethanolamine | cytosol | 3.1.3.75 | PHOSPHO1 | 15175005
HMR_0647: Ethanolamine Ammonia-Lyase (Acetaldehyde-Forming) | Ethanolamine -> Ammonium + Acetaldehyde | cytosol | 4.3.1.7 | - | -
PETHCT: Phosphoethanolamine Cytidyltransferase | H+ + Cytidine-5'-Triphosphate + Ethanolamine Phosphate -> Diphosphate + Cytidine-5'-Diphosphate-Ethanolamine | cytosol | 2.7.7.14 | PCYT2 | -
CEPTE: Ethanolamine Phosphotransferase | Cytidine-5'-Diphosphate-Ethanolamine + Diglyceride -> H+ + Cytidine 5'-Monophosphate + Phosphatidylethanolamine | cytosol | 2.7.8.1 | CEPT1 | -
PEOLE_HSPLA2: Formation of 1-Oleoylglycerophosphoethanolamine (Delta 9) by Phospholipase A2 | H2O + Phosphatidylethanolamine -> H+ + R Total 2 Position + 1-Oleoylglycerophosphoethanolamine (Delta 9) | cytosol | 3.1.1.4 | PLA2G6 or PLA2G2A or PLA2G6 or PLA2G3 or PLA2G4A or PLA2G12A or PLA2G5 or PLA2G2F or PLA2G4B or PLA2G4E | 8171289
PEPALM_HSPLA2: Formation of 1-Palmitoylglycerophosphoethanolamine by Phospholipase A2 | H2O + Phosphatidylethanolamine -> H+ + R Total 2 Position + 1-Palmitoylglycerophosphoethanolamine | cytosol | 3.1.1.4 | PLA2G6 or PLA2G2A or PLA2G6 or PLA2G3 or PLA2G4A or PLA2G12A or PLA2G5 or PLA2G2F or PLA2G4B or PLA2G4E | 19570538, 18220755
PE2LINL_HSPLA2: Formation of 2-Linoleoylglycerophosphoethanolamine by Phospholipase A2 | H2O + Phosphatidylethanolamine -> H+ + R Total 2 Position + 2-Linoleoylglycerophosphoethanolamine | cytosol | 3.1.1.4 | PLA2G6 or PLA2G2A or PLA2G6 or PLA2G3 or PLA2G4A or PLA2G12A or PLA2G5 or PLA2G2F or PLA2G4B or PLA2G4E | 8171289
PEAR_HSPLA2: Formation of 1-Arachidonoyl-Sn-Glycero-3-Phosphoethanolamine by Phospholipase A2 | H2O + Phosphatidylethanolamine -> H+ + R Total 2 Position + 1-Arachidonoyl-Sn-Glycero-3-Phosphoethanolamine | cytosol | 3.1.1.4 | PLA2G6 or PLA2G2A or PLA2G6 or PLA2G3 or PLA2G4A or PLA2G12A or PLA2G5 or PLA2G2F or PLA2G4B or PLA2G4E | 8171289
PE203_HSPLA2: Formation of 1-Eicosatrienoylglycerophosphoethanolamine (Delta 11, 14, 17), Lpe (20:3) by Phospholipase A2 | H2O + Phosphatidylethanolamine -> H+ + R Total 2 Position + 1-Eicosatrienoylglycerophosphoethanolamine (Delta 11, 14, 17), Lpe (20:3) | cytosol | 3.1.1.4 | PLA2G6 or PLA2G2A or PLA2G6 or PLA2G3 or PLA2G4A or PLA2G12A or PLA2G5 or PLA2G2F or PLA2G4B or PLA2G4E | 8171289
PE226_HSPLA2: Formation of 1-Docosahexenoylglyceroethanolamine (Delta 4, 7, 10, 13, 16, 19), Lpe (22:6) by Phospholipase A2 | H2O + Phosphatidylethanolamine -> H+ + R Total 2 Position + 1-Docosahexenoylglyceroethanolamine (Delta 4, 7, 10, 13, 16, 19), Lpe (22:6) | cytosol | 3.1.1.4 | PLA2G6 or PLA2G2A or PLA2G6 or PLA2G3 or PLA2G4A or PLA2G12A or PLA2G5 or PLA2G2F or PLA2G4B or PLA2G4E | 8171289
PE224_HSPLA2: Formation of 1-Docosatetraenoyglycerophosphoethanolamine (22:4, Delta 7, 10, 13, 16) by Phospholipase A2 | H2O + Phosphatidylethanolamine -> H+ + R Total 2 Position + 1-Docosatetraenoyglycerophosphoethanolamine (22:4, Delta 7, 10, 13, 16) | cytosol | 3.1.1.4 | PLA2G6 or PLA2G2A or PLA2G6 or PLA2G3 or PLA2G4A or PLA2G12A or PLA2G5 or PLA2G2F or PLA2G4B or PLA2G4E | 8171289
PEDH203_HSPLA2: Formation of 1-Dihomo-Linolenoylglycerophosphoethanolamine (20:3, Delta 8, 11, 14) by Phospholipase A2 | H2O + Phosphatidylethanolamine -> H+ + R Total 2 Position + 1-Dihomo-Linolenoylglycerophosphoethanolamine (20:3, Delta 8, 11, 14) | cytosol | 3.1.1.4 | PLA2G6 or PLA2G2A or PLA2G6 or PLA2G3 or PLA2G4A or PLA2G12A or PLA2G5 or PLA2G2F or PLA2G4B or PLA2G4E | 8171289
PEDH12_HSPLA2: Formation of 1-Didecanoylglycerophosphoethanolamine (C12:0 Pe) by Phospholipase A2 | H2O + Phosphatidylethanolamine -> H+ + R Total 2 Position + 1-Didecanoylglycerophosphoethanolamine (C12:0 Pe) | cytosol | 3.1.1.4 | PLA2G6 or PLA2G2A or PLA2G6 or PLA2G3 or PLA2G4A or PLA2G12A or PLA2G5 or PLA2G2F or PLA2G4B or PLA2G4E | 8171289
PEDH14_HSPLA2: Formation of 1-Myristoylglycerophosphoethanolamine (C14:0 Pe) by Phospholipase A2 | H2O + Phosphatidylethanolamine -> H+ + R Total 2 Position + 1-Myristoylglycerophosphoethanolamine (C14:0 Pe) | cytosol | 3.1.1.4 | PLA2G6 or PLA2G2A or PLA2G6 or PLA2G3 or PLA2G4A or PLA2G12A or PLA2G5 or PLA2G2F or PLA2G4B or PLA2G4E | 8171289
PEDH161_HSPLA2: Formation of 1-Hexadecenoylglycerophosphoethanolamine (C16:1 Pe, Delta 9) by Phospholipase A2 | H2O + Phosphatidylethanolamine -> H+ + R Total 2 Position + 1-Hexadecenoylglycerophosphoethanolamine (C16:1 Pe, Delta 9) | cytosol | 3.1.1.4 | PLA2G6 or PLA2G2A or PLA2G6 or PLA2G3 or PLA2G4A or PLA2G12A or PLA2G5 or PLA2G2F or PLA2G4B or PLA2G4E | 8171289
PEDH13_HSPLA2: Formation of 1-Tridecanoylglycerophosphoethanolamine (C13:0 Pe) by Phospholipase A2 | H2O + Phosphatidylethanolamine -> H+ + R Total 2 Position + 1-Tridecanoylglycerophosphoethanolamine (C13:0 Pe) | cytosol | 3.1.1.4 | PLA2G6 or PLA2G2A or PLA2G6 or PLA2G3 or PLA2G4A or PLA2G12A or PLA2G5 or PLA2G2F or PLA2G4B or PLA2G4E | 8171289
PEDH15_HSPLA2: Formation of 1-Pentadecanoylglycerophosphoethanolamine (C15:0 Pe) by Phospholipase A2 | H2O + Phosphatidylethanolamine -> H+ + R Total 2 Position + 1-Pentadecanoylglycerophosphoethanolamine (C15:0 Pe) | cytosol | 3.1.1.4 | PLA2G6 or PLA2G2A or PLA2G6 or PLA2G3 or PLA2G4A or PLA2G12A or PLA2G5 or PLA2G2F or PLA2G4B or PLA2G4E | 8171289
PEDH17_HSPLA2: Formation of 1-Heptadecanoylglycerophosphoethanolamine (C17:0 Pe) by Phospholipase A2 | H2O + Phosphatidylethanolamine -> H+ + R Total 2 Position + 1-Heptadecanoylglycerophosphoethanolamine (C17:0 Pe) | cytosol | 3.1.1.4 | PLA2G6 or PLA2G2A or PLA2G6 or PLA2G3 or PLA2G4A or PLA2G12A or PLA2G5 or PLA2G2F or PLA2G4B or PLA2G4E | 8171289
PELINL_HSPLA2: Formation of 1-Linoleoylglycerophosphoethanolamine (Delta 9, 12) by Phospholipase A2 | H2O + Phosphatidylethanolamine -> H+ + R Total 2 Position + 1-Linoleoylglycerophosphoethanolamine (Delta 9,12) | cytosol | 3.1.1.4 | PLA2G6 or PLA2G2A or PLA2G6 or PLA2G3 or PLA2G4A or PLA2G12A or PLA2G5 or PLA2G2F or PLA2G4B or PLA2G4E | 8171289
HMR_0642: Phospholipase D | H2O + Phosphatidylethanolamine -> H+ + Ethanolamine + Phosphatidate-Ld-Pe-Pool | cytosol | 3.1.4.4 | PLD1 or PLD3 or PLD2 or PLD4 | 1869526
HMR_0598: Phosphatidate Phosphatase | H2O + Phosphatidate-Ld-Pe-Pool -> Orthophosphate + 1,2-Diacylglycerol-Ld-Pe-Pool | cytosol | 3.1.3.4 | PLPP1 or LPIN2 or PLPPR2 or PLPPR4 or PLPPR3 or LPIN3 or LPIN1 or PLPP2 or PLPP5 or PLPP3 or PLPP4 | 8403799, 9370313
HMR_0614: Ethanolaminephosphotransferase | Cytidine-5'-Diphosphate-Ethanolamine + 1,2-Diacylglycerol-Ld-Pe-Pool -> H+ + Cytidine 5'-Monophosphate + Phosphatidylethanolamine | cytosol | 2.7.8.1 | CEPT1 or SELENOI | 17132865
HMR_0653: S-Adenosyl-L-Methionine:Phosphatidylethanolamine N-Methyltransferase | S-Adenosyl-L-Methionine + Phosphatidylethanolamine -> 2 H+ + S-Adenosyl-L-Homocysteine + Pe-Nme-Ld-Pool | cytosol | 2.1.1.17 | PEMT | -
HMR_0654: S-Adenosyl-L-Methionine:Phosphatidyl-N-Methylethanolamine N-Methyltransferase | S-Adenosyl-L-Methionine + Pe-Nme-Ld-Pool -> H+ + S-Adenosyl-L-Homocysteine + Phosphatidyl-N-Dimethylethanolamine | cytosol | 2.1.1.17 | PEMT | 12431977
HMR_0657: S-Adenosyl-L-Methionine:Phosphatidyl-N-Dimethylethanolamine N-Methyltransferase | S-Adenosyl-L-Methionine + Phosphatidyl-N-Dimethylethanolamine -> S-Adenosyl-L-Homocysteine + Phosphatidylcholine | cytosol | 2.1.1.17 | PEMT | 12431977
r0480: S-Adenosyl-L-Methionine:Ethanolamine-Phosphate N-Methyltransferase | S-Adenosyl-L-Methionine + Ethanolamine Phosphate <-> H+ + S-Adenosyl-L-Homocysteine + N-Methylethanolaminium Phosphate | cytosol | 2.1.1.103 | - | 2403362
PLA2_2: Phospholipase A2 | H2O + Phosphatidylcholine -> H+ + R Total 2 Position + 1-Acyl-Sn-Glycero-3-Phosphocholine | cytosol | 3.1.1.4 | PLA2G6 or PLA2G2A or PLA2G6 or PLA2G3 or PLA2G4A or PLA2G12A or PLA2G5 or PLA2G2F or PLA2G4B or PLA2G4E | 9272153, 9417066
LPASE: Lysophospholipase | H2O + 1-Acyl-Sn-Glycero-3-Phosphocholine -> H+ + R Total + Glycerophosphocholine | cytosol | - | PLA2G4A or CLC or LGALS13 | 9430701
GPDDACHOL: Glycerophosphocholine Phosphodiesterase | H2O + Glycerophosphocholine -> H+ + Choline + Glycerol 2-Phosphate | cytosol | 3.1.4.2 | GPCPD1 | 182119, 3829393
GPDDA1: Glycerophosphodiester Phosphodiesterase (Glycerophosphocholine) | H2O + Glycerophosphocholine -> H+ + Choline + Glycerol 3-Phosphate | cytosol | 3.1.4.46 | - | -